One subsystem of Gut microbiome atlas model msp_0455, a genome-scale metabolic model of Candidatus Gastranaerophilales sp1 (metagenomic species pangenome msp_0455): 7 reactions.
The model file names no subsystems; reactions are grouped by the subsystem or pathway that their identifiers have in BiGG, VMH, KEGG or MetaCyc, so a group may be only a fragment of its pathway.

1. butyraldehyde:NAD+ oxidoreductase (CoA-acetylating), EC 1.2.1.10, 1.2.1.57
   NAD + CoA + Butanal => NADH + H+ + Butyryl-CoA  (cytosol)

2. Butanoyl-CoA:acetate CoA-transferase, EC 2.8.3.8
   Acetate + Butyryl-CoA => Acetyl-CoA + Butyrate  (cytosol)

3. 4-Hydroxybutanoate:NAD+ oxidoreductase, EC 1.1.1.61
   NADH + H+ + 4-Oxobutanoate => NAD + 4-Hydroxybutanoate  (cytosol)

4. (S,S)-Butane-2,3-diol:NAD+ oxidoreductase, EC 1.1.1.76
   NADH + H+ + ACTN => NAD + (S,S)-2,3-Butanediol  (cytosol)

5. 3-Butyn-1-al:NAD+ oxidoreductase, EC 1.2.1.3
   H2O + NAD + 3-Butyn-1-al => NADH + 2 H+ + 3-Butynoate  (cytosol)

6. 4-hydroxybutyryl-CoA dehydratase, EC 4.2.1.120
   4-Hydroxybutyryl-CoA <=> H2O + 3-Butenoyl-CoA  (cytosol)

7. Vinylacetyl-CoA delta3-delta2-isomerase, EC 5.3.3.3
   3-Butenoyl-CoA <=> Crotonyl-CoA  (cytosol)

Subsystem: Butanoate metabolism